One subsystem of AGORA2 Staphylococcus aureus M0006, a genome-scale metabolic model of Staphylococcus aureus M0006, version 2.01: 10 reactions and 4 genes.

- dCMP + H2O + H+ <=> dUMP + Ammonium in the cytosol. DCMP Deaminase (EC 3.5.4.12), encoded by UEU_RS16200. Rhea 22927; KEGG R01663; MetaNetX MNXR97185.
- dUMP + H2O => Deoxyuridine + phosphate in the cytosol. 5-Nucleotidase (dUMP) (EC 3.1.3.5, 3.1.3.89), encoded by UEU_RS08110. Rhea 29358; KEGG R02102; MetaNetX MNXR102028.
- H2O + UMP => phosphate + Uridine in the cytosol. 5-Nucleotidase (UMP) (EC 3.1.3.5), encoded by UEU_RS08110. Rhea 29362; KEGG R00963; MetaNetX MNXR102032.
- phosphate + Uridine <=> alpha-D-Ribose 1-phosphate + uracil in the cytosol. Pyrimidine-Nucleoside Phosphorylase (Uracil) (EC 2.4.2.2, 2.4.2.3), encoded by UEU_RS05165. Rhea 24391; KEGG R01876; MetaNetX MNXR103377.
- cytosine + alpha-D-Ribose 1-phosphate <=> Cytidine + phosphate in the cytosol. pyrimidine nucleoside phosphorylase cytosine (EC 2.4.2.2), encoded by UEU_RS05165. MetaNetX MNXR4547.
- Cytidine + H2O + H+ => Ammonium + Uridine in the cytosol. Cytidine Deaminase (EC 3.5.4.5), encoded by UEU_RS16100. Rhea 16072; KEGG R01878; MetaNetX MNXR97039.
- dCMP + H2O => Deoxycytidine + phosphate in the cytosol. 5-Nucleotidase (dCMP) (EC 3.1.3.5, 3.1.3.89), encoded by UEU_RS08110. Rhea 29366; KEGG R01664; MetaNetX MNXR102033.
- Deoxycytidine + H2O + H+ => Deoxyuridine + Ammonium in the cytosol. Deoxycytidine Deaminase (EC 3.5.4.5), encoded by UEU_RS16100. Rhea 13436; KEGG R02485; MetaNetX MNXR97207.
- CMP + H2O => Cytidine + phosphate in the cytosol. 5-Nucleotidase (CMP) (EC 3.1.3.5, 3.1.3.91), encoded by UEU_RS08110. Rhea 29370; KEGG R00511; MetaNetX MNXR102034.
- dTMP + H2O => phosphate + Thymidine in the cytosol. 5-Nucleotidase (dTMP) (EC 3.1.3.35, 3.1.3.5, 3.1.3.89), encoded by UEU_RS08110. Rhea 11083; KEGG R01569; MetaNetX MNXR102035.

Genes: UEU_RS16100, UEU_RS16200, UEU_RS08110, UEU_RS05165

Subsystem: Pyrimidine catabolism